Chloroalkane and chloroalkene degradation - Rhodococcus sp. WB1
KEGG pathway rhow00625
Organism: Rhodococcus sp. WB1 (Prokaryotes > Bacteria > Actinomycetota > Rhodococcus)
Genes are placed on KEGG's reference pathway by orthology. The organism may not use every step.
Class: Metabolism > Xenobiotics biodegradation and metabolism

[Reactions]
Formaldehyde => Formate. 2 Formaldehyde + H2O <=> Formate + Methanol (R00614, EC 1.2.98.1). Catalysed by formaldehyde dismutase / methanol dehydrogenase: A4U64_06040.
Chloroacetaldehyde => Chloroacetic acid. Chloroacetaldehyde + NAD+ + H2O <=> Chloroacetic acid + NADH + H+ (R05286, EC 1.2.1.3). Catalysed by aldehyde dehydrogenase (NAD+): A4U64_02020, A4U64_10370, A4U64_14885, A4U64_19005, A4U64_19120, A4U64_26390, A4U64_26575.
Chloroacetic acid => Glycolate. Chloroacetic acid + H2O <=> Glycolate + Hydrochloric acid (R05287, EC 3.8.1.2). Catalysed by 2-haloacid dehalogenase: A4U64_25005.
trans-3-Chloro-2-propene-1-ol => trans-3-Chloroallyl aldehyde. trans-3-Chloro-2-propene-1-ol + NAD+ <=> trans-3-Chloroallyl aldehyde + NADH + H+ (R05233, EC 1.1.1.1). Catalysed by S-(hydroxymethyl)glutathione dehydrogenase / alcohol dehydrogenase: A4U64_03245, A4U64_08845; acetaldehyde dehydrogenase / alcohol dehydrogenase: A4U64_10615; alcohol dehydrogenase, propanol-preferring: A4U64_07040, A4U64_18745.
trans-3-Chloroallyl aldehyde => trans-3-Chloroacrylic acid. trans-3-Chloroallyl aldehyde + H2O <=> trans-3-Chloroacrylic acid + 2 H+ (R05237, EC 1.2.1.3). Catalysed by aldehyde dehydrogenase (NAD+): A4U64_02020, A4U64_10370, A4U64_14885, A4U64_19005, A4U64_19120, A4U64_26390, A4U64_26575.
cis-3-Chloro-2-propene-1-ol => cis-3-Chloroallyl aldehyde. cis-3-Chloro-2-propene-1-ol + NAD+ <=> cis-3-Chloroallyl aldehyde + NADH + H+ (R05234, EC 1.1.1.1). Catalysed by S-(hydroxymethyl)glutathione dehydrogenase / alcohol dehydrogenase: A4U64_03245, A4U64_08845; acetaldehyde dehydrogenase / alcohol dehydrogenase: A4U64_10615; alcohol dehydrogenase, propanol-preferring: A4U64_07040, A4U64_18745.
cis-3-Chloroallyl aldehyde => cis-3-Chloroacrylic acid. cis-3-Chloroallyl aldehyde + H2O <=> cis-3-Chloroacrylic acid + 2 H+ (R05238, EC 1.2.1.3). Catalysed by aldehyde dehydrogenase (NAD+): A4U64_02020, A4U64_10370, A4U64_14885, A4U64_19005, A4U64_19120, A4U64_26390, A4U64_26575.
